Sulfur cycle - Laccaria bicolor
KEGG pathway lbc01320
Organism: Laccaria bicolor (Eukaryotes > Fungi > Basidiomycetes > Agaricomycetes)
Projected from a reference pathway through KEGG orthologs, so not all of it need apply to this organism.
Class: Pathway map

Assimilatory sulfate reduction, sulfate => H2S (module M00176, complete in this genome)
(1) Sulfate => Adenylyl sulfate. ATP + Sulfate <=> Diphosphate + Adenylyl sulfate (R00529, EC 2.7.7.4). Catalysed by sulfate adenylyltransferase: LACBIDRAFT_183631.
(2) Adenylyl sulfate => 3'-Phosphoadenylyl sulfate. ATP + Adenylyl sulfate <=> ADP + 3'-Phosphoadenylyl sulfate (R00509, EC 2.7.1.25). Catalysed by adenylylsulfate kinase: LACBIDRAFT_191920, LACBIDRAFT_251630, LACBIDRAFT_293022.
(3) 3'-Phosphoadenylyl sulfate => Sulfite. Thioredoxin + 3'-Phosphoadenylyl sulfate <=> Thioredoxin disulfide + Sulfite + Adenosine 3',5'-bisphosphate (R02021, EC 1.8.4.8). Catalysed by phosphoadenosine phosphosulfate reductase: LACBIDRAFT_231584.
(4) Sulfite => Hydrogen sulfide. Hydrogen sulfide + 3 NADP+ + 3 H2O <=> Sulfite + 3 NADPH + 3 H+ (R00858, EC 1.8.1.2). Catalysed by sulfite reductase (NADPH) flavoprotein alpha-component: LACBIDRAFT_311962; sulfite reductase (NADPH) hemoprotein beta-component: LACBIDRAFT_251746.

Further reactions
Hydrogen sulfide => L-Cysteine. O-Acetyl-L-serine + Hydrogen sulfide <=> L-Cysteine + Acetate (R00897, EC 2.5.1.47). Catalysed by cysteine synthase: LACBIDRAFT_246677, LACBIDRAFT_246912; O-acetylhomoserine/O-acetylserine sulfhydrylase: LACBIDRAFT_300150, LACBIDRAFT_309878.

Modules complete in this genome
Assimilatory sulfate reduction, sulfate => H2S (M00176)
